SRR22360819_bin.13 (ParkinsonLab/Chicken_microbiome): dipicolinate biosynthesis
Organism: an organism or community that the file does not name
3 reactions and 2 genes.

reaction | equation | compartment | EC | gene rule | PMID
ATP:L-aspartate 4-phosphotransferase | ATP + L-Aspartate <=> ADP + 4-Phospho-L-aspartate | cytosol | 2.7.2.4 | - | -
L-Aspartate-4-semialdehyde:NADP+ oxidoreductase (phosphorylating) | NADP + Phosphate + L-Aspartate4-semialdehyde <=> H+ + NADPH + 4-Phospho-L-aspartate | cytosol | 1.2.1.11 | k141_163049_14420_13404 | -
L-Aspartate-4-semialdehyde hydro-lyase (adding pyruvate and cyclizing) | Pyruvate + L-Aspartate4-semialdehyde => H2O + H+ + (2S,4S)-4-Hydroxy-2,3,4,5-tetrahydrodipicolinate | cytosol | 4.3.3.7, 4.2.1.52 | k141_163049_12826_11945 | -